One subsystem of 1122984.13 (emmamglass/PATHGENN), a genome-scale metabolic model of Prevotella intermedia ATCC 25611 = DSM 20706: 6 reactions and 8 genes.
The model file names no subsystems; reactions are grouped by the subsystem or pathway that their identifiers have in BiGG, VMH, KEGG or MetaCyc, so a group may be only a fragment of its pathway.
The model names genes by KEGG entries, such as pit:PIN17_A1835. These are probably homologs, not this organism's own genes.

- TTP + Glucose-1-phosphate ⇌ dTDPglucose + PPi in the cytosol. Dttp:Alpha-D-Glucose-1-Phosphate Thymidylyltransferase (EC 2.7.7.24), encoded by pit:PIN17_A1835 or xyl:ET495_09035.
- dTDPglucose → H2O + dTDP-4-oxo-6-deoxy-D-glucose in the cytosol. Dtdp-Glucose 4,6-Dehydratase (EC 4.2.1.46), encoded by pit:PIN17_A1761.
- dTDP-4-oxo-6-deoxy-D-glucose ⇌ dTDP-4-oxo-L-rhamnose in the cytosol. dTDP-4-dehydro-6-deoxy-D-glucose 3,5-epimerase (EC 5.1.3.13), encoded by pit:PIN17_A1769.
- NADPH + H+ + dTDP-4-oxo-L-rhamnose ⇌ dTDP-rhamnose + NADP in the cytosol. Dtdp-4-Dehydrorhamnose Reductase (EC 1.1.1.133), encoded by pit:PIN17_A1691.
- ATP + D-Glucose ⇌ ADP + H+ + D-glucose-6-phosphate in the cytosol. Hexokinase (EC 2.7.1.1, 2.7.1.2), encoded by pit:PIN17_A1688 or myl:C3E77_01360.
- 6-O-phosphonato-alpha-D-glucopyranose → Inositol 3-phosphate in the cytosol. 1D-myo-inositol-3-phosphate lyase (isomerizing) (EC 5.5.1.4), encoded by pit:PIN17_0280.

Genes: pit:PIN17_A1835, xyl:ET495_09035, pit:PIN17_A1688, myl:C3E77_01360, pit:PIN17_0280, pit:PIN17_A1769, pit:PIN17_A1761, pit:PIN17_A1691

Subsystem: Streptomycin biosynthesis